Pathway: Carbon fixation in photosynthetic organisms - Lactiplantibacillus plantarum 16
KEGG pathway lpz00710
Organism: Lactiplantibacillus plantarum 16 (Prokaryotes > Bacteria > Bacilli > Lactiplantibacillus)
Derived from the reference map by orthology, which does not show that the pathway is active here.
Class: Metabolism > Energy metabolism

Reductive pentose phosphate cycle (Calvin cycle) (module M00165, partly present):
(1) CO2 + D-Ribulose 1,5-bisphosphate => 3-Phospho-D-glycerate. Reaction R00024. No gene is listed for this step.
(2) 3-Phospho-D-glycerate => 3-Phospho-D-glyceroyl phosphate. ATP + 3-Phospho-D-glycerate <=> ADP + 3-Phospho-D-glyceroyl phosphate (R01512, EC 2.7.2.3). Catalysed by phosphoglycerate kinase: Lp16_0625.
(3) 3-Phospho-D-glyceroyl phosphate => D-Glyceraldehyde 3-phosphate. D-Glyceraldehyde 3-phosphate + Orthophosphate + NAD+ <=> 3-Phospho-D-glyceroyl phosphate + NADH + H+ (R01061, EC 1.2.1.12). Catalysed by glyceraldehyde 3-phosphate dehydrogenase (phosphorylating): Lp16_0624.
(4) D-Glyceraldehyde 3-phosphate <=> Glycerone phosphate (R01015, EC 5.3.1.1). Catalysed by triosephosphate isomerase (TIM): Lp16_0626.
(5) D-Glyceraldehyde 3-phosphate + Glycerone phosphate => D-Fructose 1,6-bisphosphate. D-Fructose 1,6-bisphosphate <=> Glycerone phosphate + D-Glyceraldehyde 3-phosphate (R01068, EC 4.1.2.13). Catalysed by fructose-bisphosphate aldolase, class II: Lp16_0293.
(6) D-Fructose 1,6-bisphosphate => D-Fructose 6-phosphate. Reaction R00762. No gene is listed for this step.
(7) D-Fructose 6-phosphate + D-Glyceraldehyde 3-phosphate <=> D-Erythrose 4-phosphate + D-Xylulose 5-phosphate (R01067, EC 2.2.1.1). Catalysed by transketolase: Lp16_0871, Lp16_2764.
(8) D-Erythrose 4-phosphate + Glycerone phosphate => Sedoheptulose 1,7-bisphosphate. Sedoheptulose 1,7-bisphosphate <=> Glycerone phosphate + D-Erythrose 4-phosphate (R01829, EC 4.1.2.13). Catalysed by fructose-bisphosphate aldolase, class II: Lp16_0293.
(9) From the product of step 7: D-Erythrose 4-phosphate + D-Fructose 6-phosphate => Sedoheptulose 7-phosphate + D-Glyceraldehyde 3-phosphate. Sedoheptulose 7-phosphate + D-Glyceraldehyde 3-phosphate <=> D-Erythrose 4-phosphate + D-Fructose 6-phosphate (R08575, EC 2.2.1.2). Catalysed by transaldolase: Lp16_2765.
(10) From the product of step 8: Sedoheptulose 1,7-bisphosphate => Sedoheptulose 7-phosphate. Reaction R01845. No gene is listed for this step.
(11) Sedoheptulose 7-phosphate + D-Glyceraldehyde 3-phosphate <=> D-Ribose 5-phosphate + D-Xylulose 5-phosphate (R01641, EC 2.2.1.1). Catalysed by transketolase: Lp16_0871, Lp16_2764.
(12) D-Ribose 5-phosphate <=> D-Ribulose 5-phosphate (R01056, EC 5.3.1.6). Catalysed by ribose 5-phosphate isomerase A: Lp16_0521, Lp16_0315.
(13) From the product of step 11: D-Xylulose 5-phosphate => D-Ribulose 5-phosphate. D-Ribulose 5-phosphate <=> D-Xylulose 5-phosphate (R01529, EC 5.1.3.1). Catalysed by ribulose-phosphate 3-epimerase: Lp16_1240.
(14) D-Ribulose 5-phosphate => D-Ribulose 1,5-bisphosphate. Reaction R01523. No gene is listed for this step.

Further reactions:
Oxaloacetate => Phosphoenolpyruvate. ATP + Oxaloacetate <=> ADP + Phosphoenolpyruvate + CO2 (R00341, EC 4.1.1.49). Catalysed by phosphoenolpyruvate carboxykinase (ATP): Lp16_2678.
